# Cardiolipin Biosynthesis CL(11:0/11:0/21:0/24:0) (SMP0606423)

Organism: Rattus norvegicus
Category: Metabolite Pathway / Metabolic
Propagated by homology from SMP0182668

## Summary
Cardiolipin (CL) is an important component of the inner mitochondrial membrane where it constitutes about 20% of the total lipid composition. It is essential for the optimal function of numerous enzymes that are involved in mitochondrial energy metabolism (Wikipedia). Cardiolipin biosynthesis occurs mainly in the mitochondria, but there also exists an alternative synthesis route for CDP-diacylglycerol that takes place in the endoplasmic reticulum. This second route may supplement this pathway. All membrane-localized enzymes are coloured dark green in the image. First, dihydroxyacetone phosphate (or glycerone phosphate) from glycolysis is used by the cytosolic enzyme glycerol-3-phosphate dehydrogenase [NAD(+)] to synthesize sn-glycerol 3-phosphate. Second, the mitochondrial outer membrane enzyme glycerol-3-phosphate acyltransferase esterifies an acyl-group to the sn-1 position of sn-glycerol 3-phosphate to form 1-acyl-sn-glycerol 3-phosphate (lysophosphatidic acid or LPA). Third, the enzyme 1-acyl-sn-glycerol-3-phosphate acyltransferase converts LPA into phosphatidic acid (PA or 1,2-diacyl-sn-glycerol 3-phosphate) by esterifying an acyl-group to the sn-2 position of the glycerol backbone. PA is then transferred to the inner mitochondrial membrane to continue cardiolipin synthesis. Fourth, magnesium-dependent phosphatidate cytidylyltransferase catalyzes the conversion of PA into CDP-diacylglycerol. Fifth, CDP-diacylglycerol--glycerol-3-phosphate 3-phosphatidyltransferase synthesizes phosphatidylglycerophosphate (PGP). Sixth, phosphatidylglycerophosphatase and protein-tyrosine phosphatase dephosphorylates PGP to form phosphatidylglycerol (PG). Last, cardiolipin synthase catalyzes the synthesis of cardiolipin by transferring a phosphatidyl group from a second CDP-diacylglycerol to PG. It requires a divalent metal cation cofactor.

## References
PMID 15057822, PMID 22673903, PMID 15489334, PMID 15632090